Vitamin B6 metabolism in Streptococcus agalactiae LADL 05 108a
Subsystem of AGORA2 Streptococcus agalactiae LADL 05 108a, a genome-scale metabolic model of Streptococcus agalactiae LADL 05 108a, version 2.01. It holds 7 reactions and 6 genes.

reaction | equation | compartment | EC | gene rule | PMID
E4PD: Erythrose 4-phosphate dehydrogenase | D-Erythrose 4-phosphate + H2O + NAD+ <=> 4-Phospho-D-erythronate + 2 H+ + NADH | cytosol | 1.2.1.72 | QZ37_RS07570 | -
PLPS: Pyridoxine biosynthesis glutamine amidotransferase | Glyceraldehyde 3-phosphate + L-glutamine + D-ribulose 5-phosphate(2-) => L-glutamate + 3 H2O + H+ + phosphate + Pyridoxal 5-phosphate | cytosol | 2.4.2.- | - | -
OHPBAT: O-Phospho-4-hydroxy-L-threonine:2-oxoglutarate aminotransferase | L-glutamate + 2-Oxo-3-hydroxy-4-phosphobutanoate <=> 2-Oxoglutarate + O-Phospho-4-hydroxy-L-threonine | cytosol | 2.6.1.52 | QZ37_RS06645 | -
4HTHRS: 4-Hydroxy-L-threonine synthase | H2O + O-Phospho-4-hydroxy-L-threonine => 4-Hydroxy-L-threonine + phosphate | cytosol | 4.2.3.1 | QZ37_RS01120 or WP_001029124.1 | -
PYDAMK: Pyridoxamine Kinase | ATP + Pyridoxamine => ADP + H+ + Pyridoxamine 5-phosphate | cytosol | 2.7.1.35 | WP_001220325.1 or QZ37_RS04900 | -
PYDXK: Pyridoxal Kinase | ATP + Pyridoxal => ADP + H+ + Pyridoxal 5-phosphate | cytosol | 2.7.1.35 | QZ37_RS04900 or WP_001220325.1 | -
PYDXNK: Pyridoxine Kinase | ATP + Pyridoxine => ADP + H+ + Pyridoxine 5-phosphate | cytosol | 2.7.1.35 | QZ37_RS04900 or WP_001220325.1 | -